One subsystem of AGORA2 Enterococcus faecium E4215, a genome-scale metabolic model of Enterococcus faecium E4215, version 2.01: 4 reactions and 5 genes.

reaction | equation | compartment | EC | gene rule | PMID
Erythrose 4-phosphate dehydrogenase | D-Erythrose 4-phosphate + H2O + NAD+ <=> 4-Phospho-D-erythronate + 2 H+ + NADH | cytosol | 1.2.1.72 | 1138929.3.1285.peg or 1138929.3.465.peg | -
Erythronate 4-phosphate (4per) dehydrogenase | 4-Phospho-D-erythronate + NAD+ <=> H+ + NADH + 2-Oxo-3-hydroxy-4-phosphobutanoate | cytosol | 1.1.1.290 | 1138929.3.1620_4.peg or 1138929.3.1819_4.peg | -
Pyridoxine biosynthesis glutamine amidotransferase | Glyceraldehyde 3-phosphate + L-glutamine + D-ribulose 5-phosphate(2-) => L-glutamate + 3 H2O + H+ + phosphate + Pyridoxal 5-phosphate | cytosol | 2.4.2.- | - | -
Pyridoxal Kinase | ATP + Pyridoxal => ADP + H+ + Pyridoxal 5-phosphate | cytosol | 2.7.1.35 | 1138929.3.1387_12.peg | -

Subsystem: Vitamin B6 metabolism